Alanine, aspartate and glutamate metabolism in an organism or community that the file does not name
Subsystem of bin11.mdl (vicru93/Community-scale-metabolic-modelling-in-AD), a genome-scale metabolic model of an organism or community that the file does not name. It holds 15 reactions and 48 genes.
The model file names no subsystems; reactions are grouped by the subsystem or pathway that their identifiers have in BiGG, VMH, KEGG or MetaCyc, so a group may be only a fragment of its pathway.

1. Carbon-dioxide:ammonia ligase (ADP-forming,carbamate-phosphorylating) (rxn00113_c0), EC 6.3.4.16
   H2O + 2 ATP + CO2 + NH3 → 2 ADP + Phosphate + 3 H+ + Carbamoylphosphate  (cytosol)
   Genes: bin11_IDBA_re-assembly_contigs.fa_assembly.RAST.CDS.3171 and bin11_IDBA_re-assembly_contigs.fa_assembly.RAST.CDS.1239 and bin11_IDBA_re-assembly_contigs.fa_assembly.RAST.CDS.3171_mRNA and bin11_IDBA_re-assembly_contigs.fa_assembly.RAST.CDS.1239_mRNA and bin11_IDBA_re-assembly_contigs.fa_assembly.RAST.CDS.1640_mRNA and bin11_IDBA_re-assembly_contigs.fa_assembly.RAST.CDS.1640

2. L-Alanine:NAD+ oxidoreductase (deaminating) (rxn00278_c0), EC 1.4.1.1
   H2O + NAD + L-Alanine ⇌ NADH + NH3 + Pyruvate + H+  (cytosol)
   Genes: bin11_IDBA_re-assembly_contigs.fa_assembly.RAST.CDS.473_mRNA and bin11_IDBA_re-assembly_contigs.fa_assembly.RAST.CDS.473

3. (S)-1-pyrroline-5-carboxylate:NADP+ oxidoreductase (rxn00504_c0), EC 1.5.1.12
   2 H2O + NADP + 1-Pyrroline-5-carboxylate ⇌ NADPH + L-Glutamate + H+  (cytosol)
   Genes: bin11_IDBA_re-assembly_contigs.fa_assembly.RAST.CDS.3074

4. L-glutamine:D-fructose-6-phosphate isomerase (deaminating) (rxn00555_c0), EC 2.6.1.16
   L-Glutamine + D-fructose-6-phosphate ⇌ L-Glutamate + D-Glucosamine phosphate  (cytosol)
   Genes: bin11_IDBA_re-assembly_contigs.fa_assembly.RAST.CDS.1487_mRNA and bin11_IDBA_re-assembly_contigs.fa_assembly.RAST.CDS.2977 and bin11_IDBA_re-assembly_contigs.fa_assembly.RAST.CDS.2769_mRNA and bin11_IDBA_re-assembly_contigs.fa_assembly.RAST.CDS.1487 and bin11_IDBA_re-assembly_contigs.fa_assembly.RAST.CDS.2977_mRNA and bin11_IDBA_re-assembly_contigs.fa_assembly.RAST.CDS.2769

5. L-Glutamate:NAD+ oxidoreductase (deaminating) (rxn00182_c0), EC 1.4.1.2, 1.4.1.3, 1.4.1.4
   H2O + NAD + L-Glutamate ⇌ NADH + NH3 + 2-Oxoglutarate + H+  (cytosol)
   Genes: bin11_IDBA_re-assembly_contigs.fa_assembly.RAST.CDS.481_mRNA and bin11_IDBA_re-assembly_contigs.fa_assembly.RAST.CDS.481

6. L-Glutamate:NADP+ oxidoreductase (deaminating) (rxn00184_c0), EC 1.4.1.3, 1.4.1.4
   H2O + NADP + L-Glutamate ⇌ NADPH + NH3 + 2-Oxoglutarate + H+  (cytosol)
   Genes: bin11_IDBA_re-assembly_contigs.fa_assembly.RAST.CDS.1851_mRNA and bin11_IDBA_re-assembly_contigs.fa_assembly.RAST.CDS.168 and bin11_IDBA_re-assembly_contigs.fa_assembly.RAST.CDS.168_mRNA and bin11_IDBA_re-assembly_contigs.fa_assembly.RAST.CDS.1851

7. L-Aspartate:2-oxoglutarate aminotransferase (rxn00260_c0), EC 2.6.1.1
   2-Oxoglutarate + L-Aspartate ⇌ L-Glutamate + Oxaloacetate  (cytosol)
   Genes: (bin11_IDBA_re-assembly_contigs.fa_assembly.RAST.CDS.385 and bin11_IDBA_re-assembly_contigs.fa_assembly.RAST.CDS.385_mRNA and bin11_IDBA_re-assembly_contigs.fa_assembly.RAST.CDS.1395_mRNA and bin11_IDBA_re-assembly_contigs.fa_assembly.RAST.CDS.907 and bin11_IDBA_re-assembly_contigs.fa_assembly.RAST.CDS.1784_mRNA and bin11_IDBA_re-assembly_contigs.fa_assembly.RAST.CDS.1922 and bin11_IDBA_re-assembly_contigs.fa_assembly.RAST.CDS.1482_mRNA and bin11_IDBA_re-assembly_contigs.fa_assembly.RAST.CDS.1482 and bin11_IDBA_re-assembly_contigs.fa_assembly.RAST.CDS.1395 and bin11_IDBA_re-assembly_contigs.fa_assembly.RAST.CDS.1784 and bin11_IDBA_re-assembly_contigs.fa_assembly.RAST.CDS.1592 and bin11_IDBA_re-assembly_contigs.fa_assembly.RAST.CDS.3135) or (bin11_IDBA_re-assembly_contigs.fa_assembly.RAST.CDS.907 and bin11_IDBA_re-assembly_contigs.fa_assembly.RAST.CDS.1922 and bin11_IDBA_re-assembly_contigs.fa_assembly.RAST.CDS.1592 and bin11_IDBA_re-assembly_contigs.fa_assembly.RAST.CDS.3135) or (bin11_IDBA_re-assembly_contigs.fa_assembly.RAST.CDS.2660_mRNA and bin11_IDBA_re-assembly_contigs.fa_assembly.RAST.CDS.2660)

8. L-Glutamate:ammonia ligase (ADP-forming) (rxn00187_c0), EC 6.3.1.2
   ATP + NH3 + L-Glutamate → ADP + Phosphate + L-Glutamine + H+  (cytosol)
   Genes: (bin11_IDBA_re-assembly_contigs.fa_assembly.RAST.CDS.187 and bin11_IDBA_re-assembly_contigs.fa_assembly.RAST.CDS.3116 and bin11_IDBA_re-assembly_contigs.fa_assembly.RAST.CDS.3116_mRNA and bin11_IDBA_re-assembly_contigs.fa_assembly.RAST.CDS.187_mRNA) or (bin11_IDBA_re-assembly_contigs.fa_assembly.RAST.CDS.1163_mRNA and bin11_IDBA_re-assembly_contigs.fa_assembly.RAST.CDS.1163)

9. L-Glutamine amidohydrolase (rxn00189_c0), EC 3.5.1.2, 3.5.1.38, 6.3.5.4, 6.3.5.5
   H2O + L-Glutamine → NH3 + L-Glutamate  (cytosol)
   Genes: bin11_IDBA_re-assembly_contigs.fa_assembly.RAST.CDS.74

10. L-Glutamate:NADP+ oxidoreductase (transaminating) (rxn00085_c0), EC 1.4.1.13
   NADP + 2 L-Glutamate ⇌ NADPH + 2-Oxoglutarate + L-Glutamine + H+  (cytosol)
   Genes: bin11_IDBA_re-assembly_contigs.fa_assembly.RAST.CDS.1851_mRNA and bin11_IDBA_re-assembly_contigs.fa_assembly.RAST.CDS.168 and bin11_IDBA_re-assembly_contigs.fa_assembly.RAST.CDS.168_mRNA and bin11_IDBA_re-assembly_contigs.fa_assembly.RAST.CDS.1851

11. aspartate racemase (rxn00348_c0), EC 5.1.1.13
   L-Aspartate ⇌ D-Aspartate  (cytosol)
   Genes: bin11_IDBA_re-assembly_contigs.fa_assembly.RAST.CDS.2252 and bin11_IDBA_re-assembly_contigs.fa_assembly.RAST.CDS.2252_mRNA

12. L-Citrulline:L-aspartate ligase (AMP-forming) (rxn01434_c0), EC 6.3.4.5
   ATP + L-Aspartate + Citrulline → PPi + AMP + 2 H+ + L-Argininosuccinate  (cytosol)
   Genes: bin11_IDBA_re-assembly_contigs.fa_assembly.RAST.CDS.2765_mRNA and bin11_IDBA_re-assembly_contigs.fa_assembly.RAST.CDS.2765

13. 2-(Nomega-L-arginino)succinate arginine-lyase (fumarate-forming) (rxn00802_c0), EC 4.3.2.1
   L-Argininosuccinate → L-Arginine + Fumarate  (cytosol)

14. L-Asparagine amidohydrolase (rxn00342_c0), EC 3.5.1.38, 3.5.1.1
   H2O + L-Asparagine → NH3 + L-Aspartate  (cytosol)
   Genes: bin11_IDBA_re-assembly_contigs.fa_assembly.RAST.CDS.789_mRNA and bin11_IDBA_re-assembly_contigs.fa_assembly.RAST.CDS.789

15. L-Aspartate:ammonia ligase (AMP-forming) (rxn00340_c0), EC 6.3.5.4, 6.3.1.1
   ATP + NH3 + L-Aspartate → PPi + AMP + 2 H+ + L-Asparagine  (cytosol)

Genes: bin11_IDBA_re-assembly_contigs.fa_assembly.RAST.CDS.1487_mRNA, bin11_IDBA_re-assembly_contigs.fa_assembly.RAST.CDS.2977, bin11_IDBA_re-assembly_contigs.fa_assembly.RAST.CDS.2769_mRNA, bin11_IDBA_re-assembly_contigs.fa_assembly.RAST.CDS.1487, bin11_IDBA_re-assembly_contigs.fa_assembly.RAST.CDS.2977_mRNA, bin11_IDBA_re-assembly_contigs.fa_assembly.RAST.CDS.2769, bin11_IDBA_re-assembly_contigs.fa_assembly.RAST.CDS.481_mRNA, bin11_IDBA_re-assembly_contigs.fa_assembly.RAST.CDS.481, bin11_IDBA_re-assembly_contigs.fa_assembly.RAST.CDS.2252, bin11_IDBA_re-assembly_contigs.fa_assembly.RAST.CDS.2252_mRNA, bin11_IDBA_re-assembly_contigs.fa_assembly.RAST.CDS.187, bin11_IDBA_re-assembly_contigs.fa_assembly.RAST.CDS.3116, bin11_IDBA_re-assembly_contigs.fa_assembly.RAST.CDS.3116_mRNA, bin11_IDBA_re-assembly_contigs.fa_assembly.RAST.CDS.187_mRNA, bin11_IDBA_re-assembly_contigs.fa_assembly.RAST.CDS.1163_mRNA, bin11_IDBA_re-assembly_contigs.fa_assembly.RAST.CDS.1163, bin11_IDBA_re-assembly_contigs.fa_assembly.RAST.CDS.3171, bin11_IDBA_re-assembly_contigs.fa_assembly.RAST.CDS.1239, bin11_IDBA_re-assembly_contigs.fa_assembly.RAST.CDS.3171_mRNA, bin11_IDBA_re-assembly_contigs.fa_assembly.RAST.CDS.1239_mRNA, bin11_IDBA_re-assembly_contigs.fa_assembly.RAST.CDS.1640_mRNA, bin11_IDBA_re-assembly_contigs.fa_assembly.RAST.CDS.1640, bin11_IDBA_re-assembly_contigs.fa_assembly.RAST.CDS.74, bin11_IDBA_re-assembly_contigs.fa_assembly.RAST.CDS.1851_mRNA, bin11_IDBA_re-assembly_contigs.fa_assembly.RAST.CDS.168, bin11_IDBA_re-assembly_contigs.fa_assembly.RAST.CDS.168_mRNA, bin11_IDBA_re-assembly_contigs.fa_assembly.RAST.CDS.1851, bin11_IDBA_re-assembly_contigs.fa_assembly.RAST.CDS.473_mRNA, bin11_IDBA_re-assembly_contigs.fa_assembly.RAST.CDS.473, bin11_IDBA_re-assembly_contigs.fa_assembly.RAST.CDS.385, bin11_IDBA_re-assembly_contigs.fa_assembly.RAST.CDS.385_mRNA, bin11_IDBA_re-assembly_contigs.fa_assembly.RAST.CDS.1395_mRNA, bin11_IDBA_re-assembly_contigs.fa_assembly.RAST.CDS.907, bin11_IDBA_re-assembly_contigs.fa_assembly.RAST.CDS.1784_mRNA, bin11_IDBA_re-assembly_contigs.fa_assembly.RAST.CDS.1922, bin11_IDBA_re-assembly_contigs.fa_assembly.RAST.CDS.1482_mRNA, bin11_IDBA_re-assembly_contigs.fa_assembly.RAST.CDS.1482, bin11_IDBA_re-assembly_contigs.fa_assembly.RAST.CDS.1395, bin11_IDBA_re-assembly_contigs.fa_assembly.RAST.CDS.1784, bin11_IDBA_re-assembly_contigs.fa_assembly.RAST.CDS.1592, bin11_IDBA_re-assembly_contigs.fa_assembly.RAST.CDS.3135, bin11_IDBA_re-assembly_contigs.fa_assembly.RAST.CDS.2660_mRNA, bin11_IDBA_re-assembly_contigs.fa_assembly.RAST.CDS.2660, bin11_IDBA_re-assembly_contigs.fa_assembly.RAST.CDS.2765_mRNA, bin11_IDBA_re-assembly_contigs.fa_assembly.RAST.CDS.2765, bin11_IDBA_re-assembly_contigs.fa_assembly.RAST.CDS.789_mRNA, bin11_IDBA_re-assembly_contigs.fa_assembly.RAST.CDS.789, bin11_IDBA_re-assembly_contigs.fa_assembly.RAST.CDS.3074